Galactose metabolism in Pseudonocardia dioxanivorans (strain ATCC 55486 / DSM 44775 / JCM 13855 / CB1190)
Subsystem of Path2Models BMID000000141420, a genome-scale metabolic model of Pseudonocardia dioxanivorans (strain ATCC 55486 / DSM 44775 / JCM 13855 / CB1190). It holds 17 reactions and 27 genes.
The model assigns no subsystems; reactions are grouped by the KEGG pathway of their KEGG reaction, so a group may be only a fragment of its pathway. Arrows are two-way because the pipeline did not curate directions.

- alpha-D-glucose 6-phosphate(2-) <-> alpha-D-glucose 1-phosphate(2-) in the intracellular. alpha-D-Glucose 1-phosphate 1,6-phosphomutase (EC 5.4.2.10, 5.4.2.2, 5.4.2.5, 5.4.2.6, 5.4.2.8), encoded by Psed_3647 or MetaCyc_GHMF_5251_MONOMER or MetaCyc_GHMF_5338_MONOMER or MetaCyc_GHMF_3682_MONOMER.
- H(+) + diphosphate(3-) + UDP-D-glucose(2-) <-> H(+) + UTP (3-) + alpha-D-glucose 1-phosphate(2-) in the intracellular. UTP:alpha-D-glucose-1-phosphate uridylyltransferase (EC 2.7.7.9), encoded by Psed_0798 or MetaCyc_GHMF_817_MONOMER.
- alpha-D-galactose 1-phosphate(2-) + UDP-D-glucose(2-) <-> alpha-D-glucose 1-phosphate(2-) + UDP-alpha-D-galactose in the intracellular. UDP-glucose:alpha-D-galactose-1-phosphate uridylyltransferase (EC 2.7.7.12), encoded by Psed_3665 or MetaCyc_GHMF_3700_MONOMER.
- UDP-D-glucose(2-) <-> UDP-alpha-D-galactose in the intracellular. UDP-glucose 4-epimerase (EC 5.1.3.2), encoded by Psed_1875 or Psed_1889 or Psed_3984 or Psed_5629 or Psed_5940 or MetaCyc_GHMF_1917_MONOMER or MetaCyc_GHMF_4024_MONOMER or MetaCyc_GHMF_5107_MONOMER or MetaCyc_GHMF_5994_MONOMER.
- H(+) + diphosphate(3-) + UDP-alpha-D-galactose <-> H(+) + UTP (3-) + alpha-D-galactose 1-phosphate(2-) in the intracellular. UTP:alpha-D-galactose-1-phosphate uridylyltransferase (EC 2.7.7.10), encoded by Psed_3665.
- H(+) + alpha-D-galactose 1-phosphate(2-) + ADP <-> ATP + D-galactopyranose in the intracellular. ATP:D-galactose 1-phosphotransferase (EC 2.7.1.6), encoded by Psed_3664.
- 2 H(+) + D-tagatose 1,6-bisphosphate + UDP <-> UTP (3-) + D-tagatofuranose 6-phosphate(2-) in the intracellular. UTP:D-Tagatose 6-phosphate 1-phosphotransferase (EC 2.7.1.11), encoded by Psed_1584 or Psed_1644.
- H(+) + D-tagatose 1,6-bisphosphate + ADP <-> ATP + D-tagatofuranose 6-phosphate(2-) in the intracellular. ATP:D-tagatose-6-phosphate 1-phosphotransferase (EC 2.7.1.11, 2.7.1.144, 2.7.1.145, 2.7.1.56), encoded by Psed_1584 or Psed_1644.
- 2 H(+) + D-tagatose 1,6-bisphosphate + CDP <-> CTP(3-) + D-tagatofuranose 6-phosphate(2-) in the intracellular. CTP:D-Tagatose 6-phosphate 1-phosphotransferase (EC 2.7.1.11), encoded by Psed_1584 or Psed_1644.
- 2 H(+) + D-tagatose 1,6-bisphosphate + IDP <-> ITP(3-) + D-tagatofuranose 6-phosphate(2-) in the intracellular. ITP:D-Tagatose 6-phosphate 1-phosphotransferase (EC 2.7.1.11), encoded by Psed_1584 or Psed_1644.
- UDP-alpha-D-galactose <-> UDP-alpha-D-galactofuranose in the intracellular. UDP-D-galactopyranose furanomutase (EC 5.4.99.9), encoded by MetaCyc_GHMF_188_MONOMER.
- H(+) + alpha-D-glucose 6-phosphate(2-) + ADP <-> ATP + alpha-D-glucose in the intracellular. ATP:alpha-D-glucose 6-phosphotransferase (EC 2.7.1.1, 2.7.1.2), encoded by Psed_2772 or Psed_4402 or Psed_3648.
- H2O + alpha-D-glucose 6-phosphate(2-) <-> phosphate + alpha-D-glucose in the intracellular. alpha-D-Glucose 6-phosphate phosphohydrolase (EC 3.1.3.9), encoded by Psed_2772 or Psed_3648 or Psed_4402.
- sucrose + H2O <-> beta-D-fructofuranose + D-glucopyranose in the intracellular. sucrose glucohydrolase (EC 3.2.1.10, 3.2.1.20, 3.2.1.26, 3.2.1.48), encoded by Psed_4802.
- D-galactonate <-> 2-dehydro-3-deoxy-D-galactonate + H2O in the intracellular. D-Galactonate hydro-lyase (EC 4.2.1.6), encoded by Psed_0666 or MetaCyc_GHMF_684_MONOMER.
- H(+) + ADP + 6-phosphonato-2-dehydro-3-deoxy-D-galactate(3-) <-> 2-dehydro-3-deoxy-D-galactonate + ATP in the intracellular. ATP:2-dehydro-3-deoxy-galactonokinase (EC 2.7.1.58), no gene assigned.
- pyruvate + D-glyceraldehyde 3-phosphate <-> 6-phosphonato-2-dehydro-3-deoxy-D-galactate(3-) in the intracellular. 2-dehydro-3-deoxy-D-galactonate-6-phosphate D-glyceraldehyde-3-phosphate-lyase (pyruvate-forming) (EC 4.1.2.21), no gene assigned.

Genes: Psed_3647, MetaCyc_GHMF_5251_MONOMER, MetaCyc_GHMF_5338_MONOMER, MetaCyc_GHMF_3682_MONOMER, Psed_2772, Psed_4402, Psed_3648, Psed_0798, MetaCyc_GHMF_817_MONOMER, Psed_1584, Psed_1644, Psed_4802, Psed_1875, Psed_1889, Psed_3984, Psed_5629, Psed_5940, MetaCyc_GHMF_1917_MONOMER, MetaCyc_GHMF_4024_MONOMER, MetaCyc_GHMF_5107_MONOMER, MetaCyc_GHMF_5994_MONOMER, Psed_3665, MetaCyc_GHMF_3700_MONOMER, Psed_3664, Psed_0666, MetaCyc_GHMF_684_MONOMER, MetaCyc_GHMF_188_MONOMER